Naphthalene degradation - Rhodopseudomonas palustris CGA009
KEGG pathway rpa00626
Organism: Rhodopseudomonas palustris CGA009 (Prokaryotes > Bacteria > Alphaproteobacteria > Rhodopseudomonas)
Derived from the reference map by orthology, which does not show that the pathway is active here.
Class: Metabolism > Xenobiotics biodegradation and metabolism

[Reactions]
* 1-Hydroxymethylnaphthalene => 1-Naphthaldehyde. 1-Hydroxymethylnaphthalene + NAD+ <=> 1-Naphthaldehyde + NADH + H+ (R06917, EC 1.1.1.1). Catalysed by S-(hydroxymethyl)glutathione dehydrogenase / alcohol dehydrogenase: TX73_010080; alcohol dehydrogenase, propanol-preferring: TX73_001945, TX73_015865, TX73_018940; alcohol dehydrogenase: yiaY (TX73_006190).
* (2-Naphthyl)methanol => 2-Naphthaldehyde. (2-Naphthyl)methanol + NAD+ <=> 2-Naphthaldehyde + NADH + H+ (R06927, EC 1.1.1.1). Catalysed by S-(hydroxymethyl)glutathione dehydrogenase / alcohol dehydrogenase: TX73_010080; alcohol dehydrogenase, propanol-preferring: TX73_001945, TX73_015865, TX73_018940; alcohol dehydrogenase: yiaY.
